AGORA2 Escherichia coli O104 H4 str GOS2: Cholesterol metabolism
Organism: Escherichia coli O104 H4 str GOS2
4 reactions and 4 genes.

1. Dimethylallyltranstransferase (DMATT), EC 2.5.1.1
   Dimethylallyl diphosphate + Isopentenyl diphosphate -> Geranyl diphosphate + Diphosphate  (cytosol)
   Genes: unknown gene and IQC_RS0115885 and unknown gene and (WP_000347235.1 or IQC_RS0111565)

2. Geranyltranstransferase (GRTT), EC 2.5.1.10
   Geranyl diphosphate + Isopentenyl diphosphate -> Farnesyl diphosphate + Diphosphate  (cytosol)
   Genes: (unknown gene and IQC_RS0115885 and unknown gene and (IQC_RS0111565 or WP_000347235.1)) or (WP_000347235.1 or IQC_RS0111565)

3. Farnesyltranstransferase (FRTT), EC 2.5.1.29
   Farnesyl diphosphate + Isopentenyl diphosphate -> 2-trans,6-trans,10-trans-geranylgeranyl diphosphate(3-) + Diphosphate  (cytosol)
   Genes: IQC_RS0115885

4. Farnesyltranstransferase (Trans, Trans, Cis-Geranylgeranyl Diphosphate-Generating) (FT), EC 2.5.1.-
   Farnesyl diphosphate + Isopentenyl diphosphate -> Diphosphate + trans,trans,cis-Geranylgeranyl diphosphate  (cytosol)
   Genes: IQC_RS0103280

Genes: IQC_RS0115885, WP_000347235.1, IQC_RS0111565, IQC_RS0103280